Biotin metabolism - Edwardsiella sp. EA181011
KEGG pathway edw00780
Organism: Edwardsiella sp. EA181011 (Prokaryotes > Bacteria > Enterobacteria > Edwardsiella)
The steps and any description are KEGG's general ones. This genome's genes are matched to them by orthology.
Only part of this genome's gene assignments is listed here.
Class: Metabolism > Metabolism of cofactors and vitamins

Biotin biosynthesis, pimeloyl-ACP/CoA => biotin (module M00123, complete in this genome)
1. Pimeloyl-[acyl-carrier protein] => 8-Amino-7-oxononanoate. Pimeloyl-[acyl-carrier protein] + L-Alanine <=> 8-Amino-7-oxononanoate + Acyl-carrier protein + CO2 (R10124, EC 2.3.1.47). Catalysed by 8-amino-7-oxononanoate synthase: QY76_07810.
2. New starting compound: Pimeloyl-CoA => 8-Amino-7-oxononanoate. Pimeloyl-CoA + L-Alanine <=> 8-Amino-7-oxononanoate + CoA + CO2 (R03210, EC 2.3.1.47). Catalysed by 8-amino-7-oxononanoate synthase: QY76_07810.
3. 8-Amino-7-oxononanoate => 7,8-Diaminononanoate. S-Adenosyl-L-methionine + 8-Amino-7-oxononanoate <=> S-Adenosyl-4-methylthio-2-oxobutanoate + 7,8-Diaminononanoate (R03231, EC 2.6.1.62). Catalysed by adenosylmethionine---8-amino-7-oxononanoate aminotransferase: QY76_07800.
4. 7,8-Diaminononanoate => Dethiobiotin. ATP + 7,8-Diaminononanoate + CO2 <=> ADP + Orthophosphate + Dethiobiotin (R03182, EC 6.3.3.3). Catalysed by dethiobiotin synthetase: bioD (QY76_07820), QY76_11525.
5. Dethiobiotin => Biotin. Dethiobiotin + Sulfur donor + 2 S-Adenosyl-L-methionine + 2 e- + 2 H+ <=> Biotin + 2 L-Methionine + 2 5'-Deoxyadenosine (R01078, EC 2.8.1.6). Catalysed by biotin synthase: QY76_07805.

Pimeloyl-ACP biosynthesis, BioC-BioH pathway, malonyl-ACP => pimeloyl-ACP (module M00572, partly present)
1. Malonyl-[acyl-carrier protein] => Malonyl-[acp] methyl ester. S-Adenosyl-L-methionine + Malonyl-[acyl-carrier protein] <=> S-Adenosyl-L-homocysteine + Malonyl-[acp] methyl ester (R09543, EC 2.1.1.197). Catalysed by malonyl-CoA O-methyltransferase: QY76_07815.
2. Malonyl-[acp] methyl ester => 3-Ketoglutaryl-[acp] methyl ester. Malonyl-[acp] methyl ester + Malonyl-[acyl-carrier protein] <=> 3-Ketoglutaryl-[acp] methyl ester + CO2 + Acyl-carrier protein (R10115, EC 2.3.1.179, 2.3.1.41). Catalysed by 3-oxoacyl-[acyl-carrier-protein] synthase I: QY76_08235, QY76_16055; 3-oxoacyl-[acyl-carrier-protein] synthase II: QY76_09755, QY76_16070.
3. 3-Ketoglutaryl-[acp] methyl ester => 3-Hydroxyglutaryl-[acp] methyl ester. 3-Ketoglutaryl-[acp] methyl ester + NADPH + H+ <=> 3-Hydroxyglutaryl-[acp] methyl ester + NADP+ (R10116, EC 1.1.1.100). Catalysed by 3-oxoacyl-[acyl-carrier protein] reductase: fabG (QY76_09745), fabG (QY76_16065).
4. 3-Hydroxyglutaryl-[acp] methyl ester => Enoylglutaryl-[acp] methyl ester. 3-Hydroxyglutaryl-[acp] methyl ester <=> Enoylglutaryl-[acp] methyl ester + H2O (R10117, EC 4.2.1.59). Catalysed by 3-hydroxyacyl-[acyl-carrier-protein] dehydratase: QY76_16585.
5. Enoylglutaryl-[acp] methyl ester => Glutaryl-[acp] methyl ester. Reaction R10118.
6. Glutaryl-[acp] methyl ester => 3-Ketopimeloyl-[acp] methyl ester. Glutaryl-[acp] methyl ester + Malonyl-[acyl-carrier protein] <=> 3-Ketopimeloyl-[acp] methyl ester + CO2 + Acyl-carrier protein (R10119, EC 2.3.1.179, 2.3.1.41). Catalysed by 3-oxoacyl-[acyl-carrier-protein] synthase I: QY76_08235, QY76_16055; 3-oxoacyl-[acyl-carrier-protein] synthase II: QY76_09755, QY76_16070.
7. 3-Ketopimeloyl-[acp] methyl ester => 3-Hydroxypimeloyl-[acp] methyl ester. 3-Ketopimeloyl-[acp] methyl ester + NADPH + H+ <=> 3-Hydroxypimeloyl-[acp] methyl ester + NADP+ (R10120, EC 1.1.1.100). Catalysed by 3-oxoacyl-[acyl-carrier protein] reductase: fabG.
8. 3-Hydroxypimeloyl-[acp] methyl ester => Enoylpimeloyl-[acp] methyl ester. 3-Hydroxypimeloyl-[acp] methyl ester <=> Enoylpimeloyl-[acp] methyl ester + H2O (R10121, EC 4.2.1.59). Catalysed by 3-hydroxyacyl-[acyl-carrier-protein] dehydratase: QY76_16585.
9. Enoylpimeloyl-[acp] methyl ester => Pimeloyl-[acyl-carrier protein] methyl ester. Reaction R10122.
10. Pimeloyl-[acyl-carrier protein] methyl ester => Pimeloyl-[acyl-carrier protein]. Pimeloyl-[acyl-carrier protein] methyl ester + H2O <=> Pimeloyl-[acyl-carrier protein] + Methanol (R09725, EC 3.1.1.85). Catalysed by pimeloyl-[acyl-carrier protein] methyl ester esterase: QY76_04045.

Further reactions
8-Amino-7-(carboxyamino)nonanoate => Dethiobiotin. 8-Amino-7-(carboxyamino)nonanoate + ATP <=> Dethiobiotin + ADP + Orthophosphate (R12934, EC 6.3.3.3). Catalysed by dethiobiotin synthetase: bioD, QY76_11525.
Biotin => Biotinyl-5'-AMP. ATP + Biotin <=> Diphosphate + Biotinyl-5'-AMP (R01074, EC 6.3.4.15). Catalysed by BirA family transcriptional regulator, biotin operon repressor / biotin---[acetyl-CoA-carboxylase] ligase: QY76_02000.
Biotinyl-5'-AMP => Holo-[carboxylase]. Biotinyl-5'-AMP + Apo-[carboxylase] <=> AMP + Holo-[carboxylase] (R05145, EC 6.3.4.15). Catalysed by BirA family transcriptional regulator, biotin operon repressor / biotin---[acetyl-CoA-carboxylase] ligase: QY76_02000.

Modules complete in this genome
Biotin biosynthesis, pimeloyl-ACP/CoA => biotin (M00123)
